One subsystem of filtered-Reactions.tbl (DriesClose/Validation-PaRMMoSaHN), a genome-scale metabolic model of an organism or community that the file does not name: 7 reactions and 1 gene.

1. GTP 7,8-8,9-dihydrolase, EC 3.5.4.16
   H2O + GTP -> 2 H+ + Formate + 7,8-Dihydroneopterin 3'-triphosphate  (cytosol)
   Genes: EABAIN_06155

2. formamidopyrimidine nucleoside triphosphate amidohydrolase, EC 3.5.4.16
   H2O + Formamidopyrimidine nucleoside triphosphate <-> H+ + Formate + 2,5-Diaminopyrimidine nucleoside triphosphate  (cytosol)
   Genes: EABAIN_06155

3. 2,5-Diaminopyrimidine nucleoside triphosphate mutase, EC 3.5.4.16
   2,5-Diaminopyrimidine nucleoside triphosphate <-> 2,5-Diamino-6-(5'-triphosphoryl-3',4'-trihydroxy-2'-oxopentyl)- amino-4-oxopyrimidine  (cytosol)
   Genes: EABAIN_06155

4. 2-Amino-4-hydroxy-6-(erythro-1,2,3-trihydroxypropyl) dihydropteridine triphosphate hydrolase, EC 3.5.4.16
   2,5-Diamino-6-(5'-triphosphoryl-3',4'-trihydroxy-2'-oxopentyl)- amino-4-oxopyrimidine -> H2O + 7,8-Dihydroneopterin 3'-triphosphate  (cytosol)
   Genes: EABAIN_06155

5. GTP 8,9-hydrolase, EC 3.5.4.16
   H2O + GTP -> H+ + Formamidopyrimidine nucleoside triphosphate  (cytosol)
   Genes: EABAIN_06155

6. ATP:2-amino-4-hydroxy-6-hydroxymethyl-7,8-dihydropteridine 6'-pyrophosphotransferase, EC 2.7.6.3
   ATP + 6-hydroxymethyl dihydropterin -> H+ + AMP + 2-Amino-4-hydroxy-6-hydroxymethyl-7-8-dihydropteridinediphosphate  (cytosol)
   Genes: EABAIN_06155

7. 2-amino-4-hydroxy-6-hydroxymethyldihydropteridine diphosphokinase, EC 2.7.6.3
   ATP + 2-amino-6-[1-hydroxyethyl]-7-methyl-7,8-dihydropterin -> 2 H+ + AMP + [1-(2-amino-7-methyl-4-oxo-7,8-dihydro-3H-pteridin-6-yl)]ethyl diphosphate  (cytosol)
   Genes: EABAIN_06155

Subsystem: 6-hydroxymethyl-dihydropterin diphosphate biosynthesis I